One subsystem of Latilactobacillus_curvatus_ELA204029__testmultiplegenomes.RAST.fbamodel (TheMEMOLab/SalmonMicrobialGenomeAtlas_SMGA), a genome-scale metabolic model of Latilactobacillus curvatus: 12 reactions and 20 genes.
The model file names no subsystems; reactions are grouped by the subsystem or pathway that their identifiers have in BiGG, VMH, KEGG or MetaCyc, so a group may be only a fragment of its pathway.

1. UDPglucose 4-epimerase, EC 5.1.3.2
   UDP-glucose <-> UDP-galactose  (cytosol_0)
   Genes: Latilactobacillus_curvatus_ELA204029__testmultiplegenomes.RAST.CDS.1074 or Latilactobacillus_curvatus_ELA204029__testmultiplegenomes.RAST.CDS.21 or Latilactobacillus_curvatus_ELA204029__testmultiplegenomes.RAST.CDS.1255 or Latilactobacillus_curvatus_ELA204029__testmultiplegenomes.RAST.CDS.1901 or Latilactobacillus_curvatus_ELA204029__testmultiplegenomes.RAST.CDS.566

2. UDP-D-galactopyranose furanomutase, EC 5.4.99.9
   UDP-galactose <-> UDP-D-galacto-1,4-furanose  (cytosol_0)
   Genes: Latilactobacillus_curvatus_ELA204029__testmultiplegenomes.RAST.CDS.1940

3. UDPglucose:alpha-D-galactose-1-phosphate uridylyltransferase, EC 2.7.7.12
   UDP-glucose + D-Galactose 1-phosphate <-> UDP-galactose + Glucose-1-phosphate  (cytosol_0)
   Genes: Latilactobacillus_curvatus_ELA204029__testmultiplegenomes.RAST.CDS.1073

4. sucrose glucohydrolase, EC 3.2.1.10, 3.2.1.20, 3.2.1.48
   H2O + Sucrose -> D-Glucose + D-Fructose  (cytosol_0)
   Genes: Latilactobacillus_curvatus_ELA204029__testmultiplegenomes.RAST.CDS.1845

5. Protein-N(pai)-phosphohistidine:sugar N(pai)-phosphotransferase, EC 2.7.1.69
   Dulcose + Protein N-pros-phosphohistidine <-> Galactitol 1-phosphate + Protein histidine  (cytosol_0)
   Genes: Latilactobacillus_curvatus_ELA204029__testmultiplegenomes.RAST.CDS.412 or Latilactobacillus_curvatus_ELA204029__testmultiplegenomes.RAST.CDS.412

6. N-Acetyl-D-galactosamine 6-phosphate amidohydrolase, EC 3.5.1.25
   H2O + N-Acetyl-D-galactosamine 6-phosphate <-> Acetate + D-Galactosamine 6-phosphate  (cytosol_0)
   Genes: Latilactobacillus_curvatus_ELA204029__testmultiplegenomes.RAST.CDS.1781

7. Lactose 6-phosphate 6-phosphogalactohydrolase, EC 3.2.1.85
   H2O + Lactose-6-phosphate -> beta-D-Glucose + 6-Phospho-D-galactose  (cytosol_0)
   Genes: Latilactobacillus_curvatus_ELA204029__testmultiplegenomes.RAST.CDS.1674

8. D-Galactose 6-phosphate ketol-isomerase, EC 5.3.1.26
   6-Phospho-D-galactose <-> D-Tagatose 6-phosphate  (cytosol_0)
   Genes: (Latilactobacillus_curvatus_ELA204029__testmultiplegenomes.RAST.CDS.1913 or Latilactobacillus_curvatus_ELA204029__testmultiplegenomes.RAST.CDS.557) or (Latilactobacillus_curvatus_ELA204029__testmultiplegenomes.RAST.CDS.558 or Latilactobacillus_curvatus_ELA204029__testmultiplegenomes.RAST.CDS.1912)

9. ATP:D-tagatose-6-phosphate 1-phosphotransferase, EC 2.7.1.11, 2.7.1.144, 2.7.1.56
   ATP + D-Tagatose 6-phosphate <-> ADP + H+ + D-Tagatose 1,6-biphosphate  (cytosol_0)
   Genes: Latilactobacillus_curvatus_ELA204029__testmultiplegenomes.RAST.CDS.37 or Latilactobacillus_curvatus_ELA204029__testmultiplegenomes.RAST.CDS.1911

10. D tagatose 1 6 bisphosphate D glyceraldehyde 3 phosphate lyase glycerone phosphate forming, EC 4.1.2.40
   D-Tagatose 1,6-biphosphate <-> Glycerone-phosphate + Glyceraldehyde3-phosphate  (cytosol_0)
   Genes: Latilactobacillus_curvatus_ELA204029__testmultiplegenomes.RAST.CDS.1910 or Latilactobacillus_curvatus_ELA204029__testmultiplegenomes.RAST.CDS.559

11. ATP:D-galactose 1-phosphotransferase, EC 2.7.1.6
   ATP + Galactose -> ADP + H+ + D-Galactose 1-phosphate  (cytosol_0)
   Genes: Latilactobacillus_curvatus_ELA204029__testmultiplegenomes.RAST.CDS.565

12. UTP alpha D galactose 1 phosphate uridylyltransferase, EC 2.7.7.10
   UTP + D-Galactose 1-phosphate -> PPi + UDP-galactose  (cytosol_0)
   Genes: Latilactobacillus_curvatus_ELA204029__testmultiplegenomes.RAST.CDS.1073

Subsystem: Galactose metabolism